Biosynthesis of secondary metabolites - Bartonella clarridgeiae (part 2 of 2)
KEGG pathway bcd01110
Organism: Bartonella clarridgeiae (Prokaryotes > Bacteria > Alphaproteobacteria > Bartonella)
Projected from a reference pathway through KEGG orthologs, so not all of it need apply to this organism.

[Further reactions]
- Malonyl-CoA <=> Dodecanoyl-[acyl-carrier protein]. Malonyl-CoA + Acetyl-CoA <=> Dodecanoyl-[acyl-carrier protein] (R11671). Catalysed by 3-oxoacyl-[acyl-carrier protein] reductase: fabG (BARCL_0550); enoyl-[acyl-carrier protein] reductase I: fabI (BARCL_0139), fabI (BARCL_0426); [acyl-carrier-protein] S-malonyltransferase: fabD.
- L-Aspartate <=> Oxaloacetate. L-Aspartate + 2-Oxoglutarate <=> Oxaloacetate + L-Glutamate (R00355, EC 2.6.1.1). Catalysed by aspartate aminotransferase: aatA.
- Pyruvate <=> Acetyl-CoA. Pyruvate + CoA + NAD+ <=> Acetyl-CoA + CO2 + NADH + H+ (R00209, EC 1.2.1.104). Catalysed by pyruvate dehydrogenase E1 component subunit alpha: pdhA (BARCL_0593); pyruvate dehydrogenase E1 component subunit beta: pdhB (BARCL_0594); dihydrolipoyl dehydrogenase: lpdA; pyruvate dehydrogenase E2 component (dihydrolipoyllysine-residue acetyltransferase): pdhC (BARCL_0595).
- L-Tyrosine <=> 3-(4-Hydroxyphenyl)pyruvate. L-Tyrosine + 2-Oxoglutarate <=> 3-(4-Hydroxyphenyl)pyruvate + L-Glutamate (R00734, EC 2.6.1.1). Catalysed by aspartate aminotransferase: aatA.
- Dimethylallyl diphosphate <=> tRNA containing 6-isopentenyladenosine. Dimethylallyl diphosphate + tRNA adenine <=> Diphosphate + tRNA containing 6-isopentenyladenosine (R01122, EC 2.5.1.75). Catalysed by tRNA dimethylallyltransferase: miaA (BARCL_0969).
- Dimethylallyl diphosphate <=> 1-Hydroxy-2-methyl-2-butenyl 4-diphosphate. Dimethylallyl diphosphate + 2 Oxidized ferredoxin + H2O <=> 1-Hydroxy-2-methyl-2-butenyl 4-diphosphate + 2 Reduced ferredoxin + 2 H+ (R08210, EC 1.17.7.4). Catalysed by 4-hydroxy-3-methylbut-2-en-1-yl diphosphate reductase: lytB.
- 2-Oxoglutarate <=> Succinyl-CoA. 2-Oxoglutarate + CoA + NAD+ <=> Succinyl-CoA + CO2 + NADH + H+ (R08549, EC 1.2.1.105). Catalysed by 2-oxoglutarate dehydrogenase E1 component: sucA (BARCL_1378); dihydrolipoyl dehydrogenase: lpdA; 2-oxoglutarate dehydrogenase E2 component (dihydrolipoamide succinyltransferase): sucB (BARCL_1377).
- L-Glutamate <=> L-Glutamyl 5-phosphate. ATP + L-Glutamate <=> ADP + L-Glutamyl 5-phosphate (R00239, EC 2.7.2.11). Catalysed by glutamate 5-kinase: proB (BARCL_1112).
- L-Glutamate <=> N-Acetyl-L-glutamate. Acetyl-CoA + L-Glutamate <=> CoA + N-Acetyl-L-glutamate (R00259, EC 2.3.1.1). Catalysed by glutamate N-acetyltransferase / amino-acid N-acetyltransferase: argJ (BARCL_1066).
- N-Acetyl-L-glutamate <=> N-Acetyl-L-glutamate 5-phosphate. ATP + N-Acetyl-L-glutamate <=> ADP + N-Acetyl-L-glutamate 5-phosphate (R02649, EC 2.7.2.8). Catalysed by acetylglutamate kinase: argB (BARCL_0067).
- Heme <=> Heme O. Heme + H2O + trans,trans-Farnesyl diphosphate <=> Heme O + Diphosphate (R07411, EC 2.5.1.141). Catalysed by heme o synthase: cyoE (BARCL_0436).
- Heme O <=> Heme A. Heme O + H2O + 2 Acceptor <=> Heme A + 2 Reduced acceptor (R07412, EC 1.17.99.9). Catalysed by heme a synthase: cox (BARCL_0830).
- 3-Phospho-D-glycerate <=> 3-Phospho-D-glyceroyl phosphate. ATP + 3-Phospho-D-glycerate <=> ADP + 3-Phospho-D-glyceroyl phosphate (R01512, EC 2.7.2.3). Catalysed by phosphoglycerate kinase: pgk (BARCL_1240).
- L-Serine <=> Pyruvate. L-Serine <=> Pyruvate + Ammonia (R00220, EC 4.3.1.17). Catalysed by L-serine dehydratase: sdaA (BARCL_0889).
- 2-Oxo-5-methylthiopentanoic acid <=> Homomethionine. 2-Oxo-5-methylthiopentanoic acid + L-Amino acid <=> Homomethionine + 2-Oxo acid (R08622, EC 2.6.1.-). Catalysed by branched-chain amino acid aminotransferase: ilvE.
- 2-Phospho-D-glycerate <=> Phosphoenolpyruvate. 2-Phospho-D-glycerate <=> Phosphoenolpyruvate + H2O (R00658, EC 4.2.1.11). Catalysed by enolase 1/2/3: eno (BARCL_0590).
- 2-Phospho-D-glycerate <=> 3-Phospho-D-glycerate (R01518, EC 5.4.2.11). Catalysed by 2,3-bisphosphoglycerate-dependent phosphoglycerate mutase: gpmA (BARCL_0257).
- Ammonia <=> L-Glutamine. L-Glutamine + H2O <=> L-Glutamate + Ammonia (R00256, EC 3.5.1.2, 6.3.5.5). Catalysed by carbamoyl-phosphate synthase large subunit: carB; carbamoyl-phosphate synthase small subunit: carA; phosphoribosylformylglycinamidine synthase subunit PurQ / glutaminase: purQ (BARCL_0692).
- L-Proline <=> (S)-1-Pyrroline-5-carboxylate. L-Proline + NAD+ <=> (S)-1-Pyrroline-5-carboxylate + NADH + H+ (R01248, EC 1.5.1.2). Catalysed by pyrroline-5-carboxylate reductase: proC (BARCL_0274).
- L-Proline <=> (S)-1-Pyrroline-5-carboxylate. L-Proline + NADP+ <=> (S)-1-Pyrroline-5-carboxylate + NADPH + H+ (R01251, EC 1.5.1.2). Catalysed by pyrroline-5-carboxylate reductase: proC.
- Links D-Glyceraldehyde and D-Glycerate. D-Glyceraldehyde + NAD+ + H2O <=> D-Glycerate + NADH + H+ (R01752, EC 1.2.1.3). Catalysed by aldehyde dehydrogenase (NAD+): aldA.
- CDP-diacylglycerol <=> Phosphatidylserine. CDP-diacylglycerol + L-Serine <=> CMP + Phosphatidylserine (R01800, EC 2.7.8.8). Catalysed by CDP-diacylglycerol---serine O-phosphatidyltransferase: pssA (BARCL_0538).
- Phosphatidylserine <=> Phosphatidylethanolamine. Phosphatidylserine <=> Phosphatidylethanolamine + CO2 (R02055, EC 4.1.1.65). Catalysed by phosphatidylserine decarboxylase: psd (BARCL_0537).
- Phosphatidate <=> CDP-diacylglycerol. CTP + Phosphatidate <=> Diphosphate + CDP-diacylglycerol (R01799, EC 2.7.7.41). Catalysed by phosphatidate cytidylyltransferase: cdsA (BARCL_0877).
- CDP-diacylglycerol <=> Phosphatidylcholine. CDP-diacylglycerol + Choline <=> CMP + Phosphatidylcholine (R05794, EC 2.7.8.24). Catalysed by phosphatidylcholine synthase: pcsA (BARCL_0765).
- Phosphatidate <=> 1-Acyl-sn-glycerol 3-phosphate. Phosphatidate + CoA <=> 1-Acyl-sn-glycerol 3-phosphate + Acyl-CoA (R02241, EC 2.3.1.51). Catalysed by 1-acyl-sn-glycerol-3-phosphate acyltransferase: plsC (BARCL_1349).
- ADP <=> ATP. ATP + NDP <=> ADP + Nucleoside triphosphate (R00331, EC 2.7.4.6). Catalysed by nucleoside-diphosphate kinase: ndk (BARCL_0571).
- L-Glutamate 5-semialdehyde <=> L-Glutamyl 5-phosphate. L-Glutamate 5-semialdehyde + Orthophosphate + NADP+ <=> L-Glutamyl 5-phosphate + NADPH + H+ (R03313, EC 1.2.1.41). Catalysed by glutamate-5-semialdehyde dehydrogenase: proA (BARCL_1111).
- N-Acetyl-L-glutamate 5-semialdehyde <=> N-Acetyl-L-glutamate 5-phosphate. N-Acetyl-L-glutamate 5-semialdehyde + Orthophosphate + NADP+ <=> N-Acetyl-L-glutamate 5-phosphate + NADPH + H+ (R03443, EC 1.2.1.38). Catalysed by N-acetyl-gamma-glutamyl-phosphate reductase: argC (BARCL_0829).
- L-Ornithine <=> Putrescine. L-Ornithine <=> Putrescine + CO2 (R00670, EC 4.1.1.17). Catalysed by ornithine decarboxylase: ldc (BARCL_1139).
- sn-Glycerol 3-phosphate <=> Glycerone phosphate. sn-Glycerol 3-phosphate + FAD <=> Glycerone phosphate + FADH2 (R00848, EC 1.1.5.3). Catalysed by glycerol-3-phosphate dehydrogenase: glpD (BARCL_0807).
- sn-Glycerol 3-phosphate <=> 1-Acyl-sn-glycerol 3-phosphate. Acyl phosphate + sn-Glycerol 3-phosphate <=> 1-Acyl-sn-glycerol 3-phosphate + Orthophosphate (R12241, EC 2.3.1.275). Catalysed by acyl phosphate:glycerol-3-phosphate acyltransferase: BARCL_0790.
- D-Ribulose 5-phosphate <=> D-Xylulose 5-phosphate (R01529, EC 5.1.3.1). Catalysed by ribulose-phosphate 3-epimerase: rpe (BARCL_0697).
- 2-Polyprenyl-6-methoxyphenol <=> 2-Polyprenyl-6-methoxy-1,4-benzoquinone. 2-Polyprenyl-6-methoxyphenol + Oxygen <=> 2-Polyprenyl-6-methoxy-1,4-benzoquinone + H2O (R08773, EC 1.14.13.-). Catalysed by 2-octaprenyl-6-methoxyphenol hydroxylase: ubiH.
- 2-Polyprenyl-6-methoxy-1,4-benzoquinone <=> 2-Polyprenyl-3-methyl-6-methoxy-1,4-benzoquinone. 2-Polyprenyl-6-methoxy-1,4-benzoquinone + S-Adenosyl-L-methionine <=> 2-Polyprenyl-3-methyl-6-methoxy-1,4-benzoquinone + S-Adenosyl-L-homocysteine (R08774). Catalysed by demethylmenaquinone methyltransferase / 2-methoxy-6-polyprenyl-1,4-benzoquinol methylase: ubiE.
- D-Fructose 1,6-bisphosphate <=> Glycerone phosphate + D-Glyceraldehyde 3-phosphate (R01068, EC 4.1.2.13). Catalysed by fructose-bisphosphate aldolase, class I: fbaB (BARCL_1239).
- D-Glyceraldehyde 3-phosphate <=> Glycerone phosphate (R01015, EC 5.3.1.1). Catalysed by triosephosphate isomerase (TIM): tpiA (BARCL_0586).
- D-Glyceraldehyde 3-phosphate <=> 3-Phospho-D-glyceroyl phosphate. D-Glyceraldehyde 3-phosphate + Orthophosphate + NAD+ <=> 3-Phospho-D-glyceroyl phosphate + NADH + H+ (R01061, EC 1.2.1.12). Catalysed by glyceraldehyde 3-phosphate dehydrogenase (phosphorylating): gapA (BARCL_1242).
- D-Glyceraldehyde 3-phosphate + D-Fructose 6-phosphate <=> D-Erythrose 4-phosphate + D-Xylulose 5-phosphate. D-Fructose 6-phosphate + D-Glyceraldehyde 3-phosphate <=> D-Erythrose 4-phosphate + D-Xylulose 5-phosphate (R01067, EC 2.2.1.1). Catalysed by transketolase: tktA (BARCL_1243).
- D-Glyceraldehyde 3-phosphate + Sedoheptulose 7-phosphate <=> D-Xylulose 5-phosphate + D-Ribose 5-phosphate. Sedoheptulose 7-phosphate + D-Glyceraldehyde 3-phosphate <=> D-Ribose 5-phosphate + D-Xylulose 5-phosphate (R01641, EC 2.2.1.1). Catalysed by transketolase: tktA.
- D-Ribose 5-phosphate <=> 5-Phospho-alpha-D-ribose 1-diphosphate. ATP + D-Ribose 5-phosphate <=> AMP + 5-Phospho-alpha-D-ribose 1-diphosphate (R01049, EC 2.7.6.1). Catalysed by ribose-phosphate pyrophosphokinase: prsA (BARCL_0322).
- D-Ribose 5-phosphate <=> D-Ribulose 5-phosphate (R01056, EC 5.3.1.6). Catalysed by ribose 5-phosphate isomerase A: rpiA (BARCL_0861).
- D-Glyceraldehyde 3-phosphate + Sedoheptulose 7-phosphate <=> D-Erythrose 4-phosphate + D-Fructose 6-phosphate. Sedoheptulose 7-phosphate + D-Glyceraldehyde 3-phosphate <=> D-Erythrose 4-phosphate + D-Fructose 6-phosphate (R08575, EC 2.2.1.2). Catalysed by transaldolase: talC (BARCL_1277).
- D-Fructose 6-phosphate <=> D-Fructose 1,6-bisphosphate. D-Fructose 1,6-bisphosphate + H2O <=> D-Fructose 6-phosphate + Orthophosphate (R00762, EC 3.1.3.11). Catalysed by fructose-1,6-bisphosphatase II / sedoheptulose-1,7-bisphosphatase: glpX (BARCL_0667).
- 2-Oxoadipate <=> Glutaryl-CoA. 2-Oxoadipate + CoA + NAD+ <=> Glutaryl-CoA + CO2 + NADH + H+ (R01933, EC 1.2.1.-). Catalysed by dihydrolipoyl dehydrogenase: lpdA; 2-oxoglutarate dehydrogenase E2 component (dihydrolipoamide succinyltransferase): sucB.
- Isocitrate <=> Oxalosuccinate. Isocitrate + NADP+ <=> Oxalosuccinate + NADPH + H+ (R01899, EC 1.1.1.42). Catalysed by isocitrate dehydrogenase: icdA (BARCL_0663).
- Oxalosuccinate <=> 2-Oxoglutarate. Oxalosuccinate <=> 2-Oxoglutarate + CO2 (R00268, EC 1.1.1.42). Catalysed by isocitrate dehydrogenase: icdA.
- (S)-Malate <=> Fumarate. (S)-Malate <=> Fumarate + H2O (R01082, EC 4.2.1.2). Catalysed by fumarate hydratase, class II: fumC (BARCL_1145).
- D-Glucose 1-phosphate <=> alpha-D-Glucose 6-phosphate (R00959, EC 5.4.2.2). Catalysed by phosphoglucomutase: pgm (BARCL_1146).
- alpha-D-Glucose 6-phosphate <=> beta-D-Glucose 6-phosphate (R02739, EC 5.3.1.9). Catalysed by glucose-6-phosphate isomerase: pgi (BARCL_0249).
- D-Glucono-1,5-lactone 6-phosphate <=> 6-Phospho-D-gluconate. D-Glucono-1,5-lactone 6-phosphate + H2O <=> 6-Phospho-D-gluconate (R02035, EC 3.1.1.31). Catalysed by 6-phosphogluconolactonase: pgl (BARCL_0237).
- alpha-D-Glucose 6-phosphate <=> beta-D-Fructose 6-phosphate (R02740, EC 5.3.1.9). Catalysed by glucose-6-phosphate isomerase: pgi.
- alpha-D-Glucose 6-phosphate <=> D-Fructose 6-phosphate (R13199, EC 5.3.1.9). Catalysed by glucose-6-phosphate isomerase: pgi.
- D-Glucose 1-phosphate <=> D-Glucose 6-phosphate (R08639, EC 5.4.2.2). Catalysed by phosphoglucomutase: pgm.
- D-Glucose 6-phosphate <=> D-Fructose 6-phosphate (R00771, EC 5.3.1.9). Catalysed by glucose-6-phosphate isomerase: pgi.
- 1D-myo-Inositol 3-phosphate <=> myo-Inositol. 1D-myo-Inositol 3-phosphate + H2O <=> myo-Inositol + Orthophosphate (R01187, EC 3.1.3.25). Catalysed by myo-inositol-1(or 4)-monophosphatase: BARCL_0206, suhB (BARCL_1223).
- Succinate <=> Succinyl-CoA. ATP + Succinate + CoA <=> ADP + Orthophosphate + Succinyl-CoA (R00405, EC 6.2.1.5). Catalysed by succinyl-CoA synthetase alpha subunit: sucD (BARCL_1379); succinyl-CoA synthetase beta subunit: sucC (BARCL_1380).
- Succinate <=> Fumarate. Quinone + Succinate <=> Hydroquinone + Fumarate (R02164, EC 1.3.5.1). Catalysed by succinate dehydrogenase flavoprotein subunit: sdhA (BARCL_1298); succinate dehydrogenase iron-sulfur subunit: sdhB (BARCL_1297); succinate dehydrogenase cytochrome b subunit: sdhC (BARCL_1300); succinate dehydrogenase membrane anchor subunit: sdhD (BARCL_1299).
- Aminofructose 6-phosphate <=> Iminoerythrose 4-phosphate. Aminofructose 6-phosphate + D-Ribose 5-phosphate <=> Iminoerythrose 4-phosphate + Sedoheptulose 7-phosphate (R06590, EC 2.2.1.1). Catalysed by transketolase: tktA.
- AMP <=> ADP. ATP + AMP <=> 2 ADP (R00127, EC 2.7.4.3). Catalysed by adenylate kinase: adk (BARCL_0916).
- IMP <=> 1-(5'-Phosphoribosyl)-5-formamido-4-imidazolecarboxamide. IMP + H2O <=> 1-(5'-Phosphoribosyl)-5-formamido-4-imidazolecarboxamide (R01127, EC 3.5.4.10). Catalysed by phosphoribosylaminoimidazolecarboxamide formyltransferase / IMP cyclohydrolase: purH (BARCL_1315).
- IMP <=> Xanthosine 5'-phosphate. IMP + NAD+ + H2O <=> Xanthosine 5'-phosphate + NADH + H+ (R01130, EC 1.1.1.205). Catalysed by IMP dehydrogenase: guaB (BARCL_1090).
- L-Asparagine <=> L-Aspartate. L-Asparagine + H2O <=> L-Aspartate + Ammonia (R00485, EC 3.5.1.1). Catalysed by L-asparaginase: ansA (BARCL_0149).
- 5-Phosphoribosylamine <=> 5-Phospho-alpha-D-ribose 1-diphosphate. 5-Phosphoribosylamine + Diphosphate + L-Glutamate <=> L-Glutamine + 5-Phospho-alpha-D-ribose 1-diphosphate + H2O (R01072, EC 2.4.2.14). Catalysed by amidophosphoribosyltransferase: purF (BARCL_0540).
- L-Leucine <=> 4-Methyl-2-oxopentanoate. L-Leucine + 2-Oxoglutarate <=> 4-Methyl-2-oxopentanoate + L-Glutamate (R01090, EC 2.6.1.42). Catalysed by branched-chain amino acid aminotransferase: ilvE.
- Apo-[acyl-carrier protein] <=> Acyl-carrier protein. CoA + Apo-[acyl-carrier protein] <=> Adenosine 3',5'-bisphosphate + Acyl-carrier protein (R01625, EC 2.7.8.7). Catalysed by holo-[acyl-carrier protein] synthase: acpS (BARCL_0519).
- N-Acetylornithine <=> N-Acetyl-L-glutamate 5-semialdehyde. N-Acetylornithine + 2-Oxoglutarate <=> N-Acetyl-L-glutamate 5-semialdehyde + L-Glutamate (R02283, EC 2.6.1.11). Catalysed by acetylornithine/N-succinyldiaminopimelate aminotransferase: argD (BARCL_0121).
- 5-Phosphoribosylamine <=> 5'-Phosphoribosylglycinamide. ATP + 5-Phosphoribosylamine + Glycine <=> ADP + Orthophosphate + 5'-Phosphoribosylglycinamide (R04144, EC 6.3.4.13). Catalysed by phosphoribosylamine---glycine ligase: purD (BARCL_0422).
- 5'-Phosphoribosylglycinamide <=> 5'-Phosphoribosyl-N-formylglycinamide. 10-Formyltetrahydrofolate + 5'-Phosphoribosylglycinamide <=> Tetrahydrofolate + 5'-Phosphoribosyl-N-formylglycinamide (R04325, EC 2.1.2.2). Catalysed by phosphoribosylglycinamide formyltransferase 1: purN (BARCL_0701).
- 5'-Phosphoribosyl-N-formylglycinamide <=> 2-(Formamido)-N1-(5'-phosphoribosyl)acetamidine. ATP + 5'-Phosphoribosyl-N-formylglycinamide + L-Glutamine + H2O <=> ADP + Orthophosphate + 2-(Formamido)-N1-(5'-phosphoribosyl)acetamidine + L-Glutamate (R04463, EC 6.3.5.3). Catalysed by phosphoribosylformylglycinamidine synthase subunit PurS: BARCL_0693; phosphoribosylformylglycinamidine synthase subunit PurQ / glutaminase: purQ; phosphoribosylformylglycinamidine synthase subunit PurL: purL (BARCL_0691).
- 2-(Formamido)-N1-(5'-phosphoribosyl)acetamidine <=> Aminoimidazole ribotide. ATP + 2-(Formamido)-N1-(5'-phosphoribosyl)acetamidine <=> ADP + Orthophosphate + Aminoimidazole ribotide (R04208, EC 6.3.3.1). Catalysed by phosphoribosylformylglycinamidine cyclo-ligase: purM (BARCL_0702).
- Aminoimidazole ribotide <=> 5-Carboxyamino-1-(5-phospho-D-ribosyl)imidazole. ATP + Aminoimidazole ribotide + HCO3- <=> ADP + Orthophosphate + 5-Carboxyamino-1-(5-phospho-D-ribosyl)imidazole (R07404, EC 6.3.4.18). Catalysed by 5-(carboxyamino)imidazole ribonucleotide synthase: purK (BARCL_1189).
- 5-Carboxyamino-1-(5-phospho-D-ribosyl)imidazole <=> 1-(5-Phospho-D-ribosyl)-5-amino-4-imidazolecarboxylate (R07405, EC 5.4.99.18). Catalysed by 5-(carboxyamino)imidazole ribonucleotide mutase: purE (BARCL_1188).
- 1-(5-Phospho-D-ribosyl)-5-amino-4-imidazolecarboxylate <=> 1-(5'-Phosphoribosyl)-5-amino-4-(N-succinocarboxamide)-imidazole. ATP + 1-(5-Phospho-D-ribosyl)-5-amino-4-imidazolecarboxylate + L-Aspartate <=> ADP + Orthophosphate + 1-(5'-Phosphoribosyl)-5-amino-4-(N-succinocarboxamide)-imidazole (R04591, EC 6.3.2.6). Catalysed by phosphoribosylaminoimidazole-succinocarboxamide synthase: purC (BARCL_0694).
- 1-(5'-Phosphoribosyl)-5-amino-4-(N-succinocarboxamide)-imidazole <=> 1-(5'-Phosphoribosyl)-5-amino-4-imidazolecarboxamide. 1-(5'-Phosphoribosyl)-5-amino-4-(N-succinocarboxamide)-imidazole <=> Fumarate + 1-(5'-Phosphoribosyl)-5-amino-4-imidazolecarboxamide (R04559, EC 4.3.2.2). Catalysed by adenylosuccinate lyase: purB (BARCL_0696).
- 1-(5'-Phosphoribosyl)-5-amino-4-imidazolecarboxamide <=> 1-(5'-Phosphoribosyl)-5-formamido-4-imidazolecarboxamide. 10-Formyltetrahydrofolate + 1-(5'-Phosphoribosyl)-5-amino-4-imidazolecarboxamide <=> Tetrahydrofolate + 1-(5'-Phosphoribosyl)-5-formamido-4-imidazolecarboxamide (R04560, EC 2.1.2.3). Catalysed by phosphoribosylaminoimidazolecarboxamide formyltransferase / IMP cyclohydrolase: purH.
- 2-Octaprenyl-6-methoxy-1,4-benzoquinone <=> 2-Octaprenyl-3-methyl-6-methoxy-1,4-benzoquinone. 2-Octaprenyl-6-methoxy-1,4-benzoquinone + S-Adenosyl-L-methionine <=> 2-Octaprenyl-3-methyl-6-methoxy-1,4-benzoquinone + S-Adenosyl-L-homocysteine (R04990). Catalysed by demethylmenaquinone methyltransferase / 2-methoxy-6-polyprenyl-1,4-benzoquinol methylase: ubiE.
- 2-Octaprenyl-3-methyl-5-hydroxy-6-methoxy-1,4-benzoquinone <=> Ubiquinone-8. 2-Octaprenyl-3-methyl-5-hydroxy-6-methoxy-1,4-benzoquinone + S-Adenosyl-L-methionine <=> Ubiquinone-8 + S-Adenosyl-L-homocysteine (R05614, EC 2.1.1.64). Catalysed by 2-polyprenyl-6-hydroxyphenyl methylase / 3-demethylubiquinone-9 3-methyltransferase: ubiG.
- UDP-glucose <=> D-Glucose 1-phosphate. UTP + D-Glucose 1-phosphate <=> Diphosphate + UDP-glucose (R00289, EC 2.7.7.9). Catalysed by UTP--glucose-1-phosphate uridylyltransferase: galU (BARCL_1095).
- Prephytoene diphosphate <=> all-trans-Phytoene + Diphosphate (R07270, EC 2.5.1.32). Catalysed by 15-cis-phytoene synthase: BARCL_1025.
- Enzyme N6-(dihydrolipoyl)lysine + NAD+ <=> Enzyme N6-(lipoyl)lysine + NADH + H+ (R07618, EC 1.8.1.4). Catalysed by dihydrolipoyl dehydrogenase: lpdA.

[Other genes on the map]
- ppdK (BARCL_0369): pyruvate phosphate dikinase [K01006; EC 2.7.9.1]
- plsX (BARCL_0820): fatty acid/phospholipid synthesis protein [K03621; EC 2.3.1.274]

[Related pathways]
- Glycolysis / Gluconeogenesis; Citrate cycle (TCA cycle); Pentose phosphate pathway; Ubiquinone and other terpenoid-quinone biosynthesis; Arginine biosynthesis; Purine metabolism; Alanine, aspartate and glutamate metabolism; Glycine, serine and threonine metabolism; Monobactam biosynthesis; Cysteine and methionine metabolism; Valine, leucine and isoleucine degradation; Valine, leucine and isoleucine biosynthesis; Lysine biosynthesis; Carbapenem biosynthesis; Histidine metabolism; Tryptophan metabolism; Phenylalanine, tyrosine and tryptophan biosynthesis; Cyanoamino acid metabolism; Starch and sucrose metabolism; Streptomycin biosynthesis; Glycerophospholipid metabolism; Glyoxylate and dicarboxylate metabolism; Riboflavin metabolism; Pantothenate and CoA biosynthesis; Porphyrin metabolism; Terpenoid backbone biosynthesis; Carotenoid biosynthesis
